One subsystem of Scerevisiae_iND750 (cnapy-org/metabolic-pathway-maps), a genome-scale metabolic model of an organism or community that the file does not name: 17 reactions.
The model file names no subsystems; reactions are grouped by the subsystem or pathway that their identifiers have in BiGG, VMH, KEGG or MetaCyc, so a group may be only a fragment of its pathway.

1. glycogen phosphorylase
   Glycogen + Phosphate → D-Glucose 1-phosphate  (cytosol)

2. aldehyde dehydrogenase (acetylaldehyde, NAD), mitochondrial, EC 1.2.1.3, 1.2.1.5
   Acetaldehyde + H2O + NAD+ → Acetate + 2 H+ + NADH  (mitochondria)

3. enolase, EC 4.2.1.11
   D-Glycerate 2-phosphate ⇌ H2O + Phosphoenolpyruvate  (cytosol)

4. pyruvate kinase, EC 2.7.1.40
   ADP + H+ + Phosphoenolpyruvate → ATP + Pyruvate  (cytosol)

5. pyruvate dehydrogenase, EC 1.2.1, 1.2.1.51, 1.2.4.1
   CoA + NAD+ + Pyruvate → Acetyl-CoA + CO2 + NADH  (mitochondria)

6. phosphoglycerate mutase, EC 5.4.2.1, 5.4.2.11, 5.4.2.12
   D-Glycerate 2-phosphate ⇌ 3-Phospho-D-glycerate  (cytosol)

7. phosphoglycerate kinase, EC 2.7.2.3
   3-Phospho-D-glycerate + ATP ⇌ 3-Phospho-D-glyceroyl phosphate + ADP  (cytosol)

8. glyceraldehyde-3-phosphate dehydrogenase, EC 1.2.1.12, 1.2.1.59
   Glyceraldehyde 3-phosphate + NAD+ + Phosphate ⇌ 3-Phospho-D-glyceroyl phosphate + H+ + NADH  (cytosol)

9. Diphosphoglyceromutase, EC 5.4.2.4
   3-Phospho-D-glyceroyl phosphate ⇌ 2,3-Disphospho-D-glycerate + H+  (cytosol)

10. hexokinase (D-glucose:ATP), EC 2.7.1.1, 2.7.1.2
   ATP + D-Glucose → ADP + D-Glucose 6-phosphate + H+  (cytosol)

11. glucose-6-phosphate isomerase, EC 5.3.1.9
   D-Glucose 6-phosphate ⇌ D-Fructose 6-phosphate  (cytosol)

12. phosphofructokinase, EC 2.7.1.11
   ATP + D-Fructose 6-phosphate → ADP + D-Fructose 1,6-bisphosphate + H+  (cytosol)

13. fructose-bisphosphate aldolase, EC 4.1.2.13
   D-Fructose 1,6-bisphosphate ⇌ Dihydroxyacetone phosphate + Glyceraldehyde 3-phosphate  (cytosol)

14. triose-phosphate isomerase, EC 5.3.1.1
   Dihydroxyacetone phosphate ⇌ Glyceraldehyde 3-phosphate  (cytosol)

15. fructose-bisphosphatase, EC 3.1.3.11
   D-Fructose 1,6-bisphosphate + H2O → D-Fructose 6-phosphate + Phosphate  (cytosol)

16. Glucose-6-phosphate isomerase, EC 5.3.1.9
   beta-D-glucose 6-phosphate ⇌ beta-D-Fructose 6-phosphate  (cytosol)

17. malate dehydrogenase, peroxisomal, EC 1.1.1.299, 1.1.1.37
   L-Malate + NAD+ ⇌ H+ + NADH + Oxaloacetate  (peroxisome)

Subsystem: Glycolysis / Gluconeogenesis